Murein Biosynthesis in Actinomyces johnsonii F0542
Subsystem of EMBL GEMs Actinomyces johnsonii F0542, a genome-scale metabolic model of Actinomyces johnsonii F0542. It holds 5 reactions and 4 genes.
The model file names no subsystems; reactions are grouped by the subsystem or pathway that their identifiers have in BiGG, VMH, KEGG or MetaCyc, so a group may be only a fragment of its pathway.

1. Murein polymerizing transglycosylase
   2 Undecaprenyl-diphospho-N-acetylmuramoyl-(N-acetylglucosamine)-L-ala-D-glu-meso-2,6-diaminopimeloyl-D-ala-D-ala [cytosol] -> 2 H+ [cytosol] + 2 Undecaprenyl diphosphate [cytosol] + Two linked disacharide pentapeptide murein units (uncrosslinked, middle of chain) [periplasm]
   Genes: WP_034472094.1 or WP_034474149.1

2. Murein crosslinking transpeptidase 1A:(A2pm->D-ala) (periplasm)
   Two linked disacharide pentapeptide murein units (uncrosslinked, middle of chain) -> D-Alanine + Two disacharide linked murein units, pentapeptide crosslinked tetrapeptide (A2pm->D-ala) (middle of chain)  (periplasm)
   Genes: WP_021605695.1

3. Murein D,D-carboxypeptidase (murein5px4p) (periplasm), EC 3.4.16.4
   H2O + Two disacharide linked murein units, pentapeptide crosslinked tetrapeptide (A2pm->D-ala) (middle of chain) -> D-Alanine + Two disacharide linked murein units, tetrapeptide corsslinked tetrapeptide (A2pm->D-ala) (middle of chain)  (periplasm)
   Genes: WP_021607897.1

4. Murein D,D-carboxypeptidase (murein5p5p) (periplasm), EC 3.4.16.4
   H2O + Two linked disacharide pentapeptide murein units (uncrosslinked, middle of chain) -> D-Alanine + Two linked disacharide pentapeptide and tetrapeptide murein units (uncrosslinked, middle of chain)  (periplasm)
   Genes: WP_021607897.1

5. Murein D,D-carboxypeptidase (murein5p4p) (periplasm), EC 3.4.16.4
   H2O + Two linked disacharide pentapeptide and tetrapeptide murein units (uncrosslinked, middle of chain) -> D-Alanine + Two linked disacharide tetrapeptide murein units (uncrosslinked, middle of chain)  (periplasm)
   Genes: WP_021607897.1